One subsystem of Path2Models BMID000000140692, a genome-scale metabolic model of Ignicoccus hospitalis (strain KIN4/I / DSM 18386 / JCM 14125): 3 reactions.
The model assigns no subsystems; reactions are grouped by the KEGG pathway of their KEGG reaction, so a group may be only a fragment of its pathway. Arrows are two-way because the pipeline did not curate directions.

1. L-Valine:2-oxoglutarate aminotransferase, EC 2.6.1.42, 2.6.1.6
   3-methyl-2-oxobutanoate + L-glutamate <=> L-valine zwitterion + 2-oxoglutarate  (intracellular)

2. L-Isoleucine:2-oxoglutarate aminotransferase, EC 2.6.1.42, 2.6.1.67
   2-oxoglutarate + L-isoleucine zwitterion <=> (S)-3-methyl-2-oxovalerate + L-glutamate  (intracellular)

3. L-Leucine:2-oxoglutarate aminotransferase, EC 2.6.1.42, 2.6.1.6, 2.6.1.67
   4-methyl-2-oxopentanoate + L-glutamate <=> L-leucine zwitterion + 2-oxoglutarate  (intracellular)

Subsystem: Glucosinolate biosynthesis